One subsystem of bsubtilis (hollowjellyfish0405/GEM-Analysis-gapseq-AlphaGEM-Zebrafish), a genome-scale metabolic model of an organism or community that the file does not name: 23 reactions and 15 genes.

reaction | equation | compartment | EC | gene rule | PMID
L-serine ammonia-lyase | L-Serine -> Pyruvate + NH3 | cytosol | 4.3.1.17, 4.2.1.13 | sp_O34607_O34607 and sp_O34635_O34635 and sp_P37946_P37946 | -
pyruvate:pyruvate acetaldehydetransferase (decarboxylating) | H+ + 2 Pyruvate -> CO2 + ALCTT | cytosol | 2.2.1.6, 4.1.3.18 | (sp_P37251_P37251 or sp_P96591_P96591 or sp_Q04789_Q04789) and sp_P37252_P37252 | -
2-Acetolactate pyruvate-lyase (carboxylating) | ALCTT + TPP <-> Pyruvate + 2-Hydroxyethyl-ThPP | cytosol | 2.2.1.6, 4.1.3.18 | (sp_P37251_P37251 or sp_P96591_P96591 or sp_Q04789_Q04789) and sp_P37252_P37252 | -
pyruvate:thiamin diphosphate acetaldehydetransferase (decarboxylating) | H+ + Pyruvate + TPP -> CO2 + 2-Hydroxyethyl-ThPP | cytosol | 1.2.4.1 | (sp_O31404_O31404 or sp_P37251_P37251 or sp_P96591_P96591 or sp_Q04789_Q04789) and (sp_O34591_O34591 or sp_P21882_P21882 or sp_P37252_P37252 or sp_P37941_P37941) | -
(S)-2-Aceto-2-hydroxybutanoate pyruvate-lyase (carboxylating) | 2-Hydroxyethyl-ThPP + 2-Oxobutyrate <-> TPP + 2-Aceto-2-hydroxybutanoate | cytosol | 2.2.1.6, 4.1.3.18 | (sp_P37251_P37251 or sp_P96591_P96591 or sp_Q04789_Q04789) and sp_P37252_P37252 | -
(S)-2-Acetolactate pyruvate-lyase (carboxylating) | TPP + (2S)-2-hydroxy-2-methyl-3-oxobutanoate <-> Pyruvate + 2-Hydroxyethyl-ThPP | cytosol | 2.2.1.6, 4.1.3.18 | (sp_P37251_P37251 or sp_P96591_P96591 or sp_Q04789_Q04789) and sp_P37252_P37252 | -
pyruvate:2-oxobutanoate acetaldehydetransferase (decarboxylating) | H+ + Pyruvate + 2-Oxobutyrate -> CO2 + 2-Aceto-2-hydroxybutanoate | cytosol | 2.2.1.6, 4.1.3.18 | (sp_P37251_P37251 or sp_P96591_P96591 or sp_Q04789_Q04789) and sp_P37252_P37252 | -
(S)-2-Aceto-2-hydroxybutanoate:NADP+ oxidoreductase (isomerizing) | 2-Aceto-2-hydroxybutanoate <-> (R)-3-Hydroxy-3-methyl-2-oxopentanoate | cytosol | 1.1.1.86, 1.1.1.89 | sp_P37253_P37253 | -
(R)-2,3-Dihydroxy-3-methylpentanoate:NADP+ oxidoreductase (isomerizing) | NADP + 2,3-Dihydroxy-3-methylvalerate <-> H+ + NADPH + (R)-3-Hydroxy-3-methyl-2-oxopentanoate | cytosol | 1.1.1.86, 1.1.1.89 | sp_P37253_P37253 | -
ketol-acid reductoisomerase (2-Acetolactate) | H+ + NADPH + 2-Aceto-2-hydroxybutanoate <-> NADP + 2,3-Dihydroxy-3-methylvalerate | cytosol | 1.1.1.86, 1.1.1.89 | sp_P37253_P37253 | -
(R)-2,3-Dihydroxy-3-methylpentanoate hydro-lyase | 2,3-Dihydroxy-3-methylvalerate -> H2O + 3MOP | cytosol | 4.2.1.9 | sp_P51785_P51785 | -
L-Isoleucine:2-oxoglutarate aminotransferase | 2-Oxoglutarate + L-Isoleucine <-> L-Glutamate + 3MOP | cytosol | 2.6.1.42 | sp_O31461_O31461 or sp_P39576_P39576 | -
L-Leucine:2-oxoglutarate aminotransferase | 2-Oxoglutarate + L-Leucine <-> L-Glutamate + 4MOP | cytosol | 2.6.1.42 | sp_O31461_O31461 or sp_P39576_P39576 | -
L-Valine:2-oxoglutarate aminotransferase | 2-Oxoglutarate + L-Valine <-> L-Glutamate + 3-Methyl-2-oxobutanoate | cytosol | 2.6.1.42 | sp_O31461_O31461 or sp_P39576_P39576 | -
dihydroxy-acid dehydratase (2,3-dihydroxy-3-methylpentanoate) | 2,3-Dihydroxy-3-methylvalerate -> H2O + (R)-2-Oxo-3-methylpentanoate | cytosol | 4.2.1.9 | sp_P51785_P51785 | -
pyruvate:pyruvate acetaldehydetransferase (decarboxylating) | H+ + 2 Pyruvate -> CO2 + (2S)-2-hydroxy-2-methyl-3-oxobutanoate | cytosol | 2.2.1.6, 4.1.3.18 | (sp_P37251_P37251 or sp_P96591_P96591 or sp_Q04789_Q04789) and sp_P37252_P37252 | -
(R)-2,3-Dihydroxy-3-methylbutanoate:NADP+ oxidoreductase (isomerizing) | NADP + (2R)-2,3-dihydroxy-3-methylbutanoate <-> H+ + NADPH + (2S)-2-hydroxy-2-methyl-3-oxobutanoate | cytosol | 1.1.1.86, 1.1.1.89 | sp_P37253_P37253 | -
(S)-2-Acetolactate methylmutase | (2S)-2-hydroxy-2-methyl-3-oxobutanoate <-> 2-Oxo-3-hydroxyisovalerate | cytosol | 1.1.1.86, 1.1.1.89 | sp_P37253_P37253 | -
(R)-2,3-Dihydroxy-3-methylbutanoate:NADP+ oxidoreductase (isomerizing) | NADP + 2,3-Dihydroxy-isovalerate <-> H+ + NADPH + 2-Oxo-3-hydroxyisovalerate | cytosol | 1.1.1.86, 1.1.1.89 | sp_P37253_P37253 | -
2,3-Dihydroxy-3-methylbutanoate:NADP+ oxidoreductase (isomerizing) | H+ + ALCTT + NADPH -> NADP + 2,3-Dihydroxy-isovalerate | cytosol | 1.1.1.86, 1.1.1.89 | sp_P37253_P37253 | -
2,3-Dihydroxy-3-methylbutanoate hydro-lyase | 2,3-Dihydroxy-isovalerate -> H2O + 3-Methyl-2-oxobutanoate | cytosol | 4.2.1.9 | sp_P51785_P51785 | -
L-threonine ammonia-lyase (2-oxobutanoate-forming) | L-Threonine -> NH3 + 2-Oxobutyrate | cytosol | 4.3.1.19, 4.2.1.16 | sp_P37946_P37946 | -
(R)-2,3-Dihydroxy-3-methylbutanoate hydro-lyase | (2R)-2,3-dihydroxy-3-methylbutanoate -> H2O + 3-Methyl-2-oxobutanoate | cytosol | 4.2.1.9 | sp_P51785_P51785 | -

Genes: sp_P37251_P37251, sp_P96591_P96591, sp_Q04789_Q04789, sp_P37252_P37252, sp_O31404_O31404, sp_O34591_O34591, sp_P21882_P21882, sp_P37941_P37941, sp_O34607_O34607, sp_O34635_O34635, sp_P37946_P37946, sp_O31461_O31461, sp_P39576_P39576, sp_P51785_P51785, sp_P37253_P37253

Subsystem: L-isoleucine biosynthesis I (from threonine)